One subsystem of 682148.3 (emmamglass/Gardnerella_Pangenome), a genome-scale metabolic model of Gardnerella vaginalis 5-1: 17 reactions and 21 genes.
The model file names no subsystems; reactions are grouped by the subsystem or pathway that their identifiers have in BiGG, VMH, KEGG or MetaCyc, so a group may be only a fragment of its pathway.
Gene identifiers with a prefix, such as gva:HMPREF0424_0254, appear to be sequence matches in KEGG and can belong to other species.

1. ALCOHOL-DEHYDROG-RXN, EC 1.1.1.1, 1.1.1.71
   Ethanol + NAD <-> NADH + H+ + Acetaldehyde  (cytosol)
   Genes: gva:HMPREF0424_0254

2. 2-Phospho-D-glycerate 2,3-phosphomutase, EC 5.4.2.1, 5.4.2.11, 5.4.2.12
   3-Phosphoglycerate <-> 2-Phospho-D-glycerate  (cytosol)
   Genes: bcho:BcFMB_06125 or bths:CNY62_11350 or mib:UY43_C0001G0586 or gvg:HMPREF0421_20538

3. 14-3-2-protein, EC 4.2.1.11
   2-Phospho-D-glycerate <-> H2O + Phosphoenolpyruvate  (cytosol)
   Genes: gva:HMPREF0424_0662

4. ATP:pyruvate 2-O-phosphotransferase, EC 2.7.1.40
   ADP + Phosphoenolpyruvate + H+ <-> ATP + Pyruvate  (cytosol)
   Genes: gva:HMPREF0424_0607

5. (S)-Lactate:NAD+ oxidoreductase, EC 1.1.1.27
   L-Lactate + NAD <-> NADH + Pyruvate + H+  (cytosol)
   Genes: gva:HMPREF0424_0663

6. pyruvate dehydrogenase E1 component alpha subunit, EC 1.2.4.1, 2.2.1.6, 4.1.1.1
   Pyruvate + TPP + H+ -> CO2 + 2-Hydroxyethyl-ThPP  (cytosol)
   Genes: gva:HMPREF0424_1043

7. 3-PGK, EC 2.7.2.3
   ATP + 3-Phosphoglycerate <-> 1,3-Bisphospho-D-glycerate + ADP  (cytosol)
   Genes: gva:HMPREF0424_0908 or dsd:GD606_04755

8. 3-phosphoglyceraldehyde dehydrogenase, EC 1.2.1.12, 1.2.1.59
   NAD + Phosphate + Glyceraldehyde3-phosphate <-> NADH + H+ + 1,3-Bisphospho-D-glycerate  (cytosol)
   Genes: gva:HMPREF0424_0471

9. Phosphoglucomutase, EC 5.4.2.2, 5.4.2.5
   Glucose-1-phosphate <-> D-glucose-6-phosphate  (cytosol)
   Genes: sll:SLITO_v1c08020 or gva:HMPREF0424_0298

10. Glucose-6-Phosphate Isomerase, EC 5.1.3.15, 5.3.1.9
   D-glucose-6-phosphate <-> beta-D-Glucose 6-phosphate  (cytosol)
   Genes: gva:HMPREF0424_0343 or sniv:SFSGTM_15350

11. Glucose-6-Phosphate Isomerase, EC 5.3.1.9
   beta-D-Glucose 6-phosphate <-> D-fructose-6-phosphate  (cytosol)
   Genes: gva:HMPREF0424_0343 or sniv:SFSGTM_15350

12. Alpha-D-Glucose-1-Phosphate Phosphohydrolase, EC 3.1.3.10
   H2O + Glucose-1-phosphate -> Phosphate + ALPHA-D-GLUCOSE  (cytosol)
   Genes: gvh:HMPREF9231_1023

13. Polyphosphate:D-glucose 6-phosphotransferase, EC 2.7.1.63
   ALPHA-D-GLUCOSE -> 6-O-phosphonato-alpha-D-glucopyranose  (cytosol)
   Genes: gva:HMPREF0424_0820

14. RXN-6182, EC 5.3.1.9
   6-O-phosphonato-alpha-D-glucopyranose <-> 6-O-phosphonato-beta-D-fructofuranose  (cytosol)
   Genes: gva:HMPREF0424_0343 or sniv:SFSGTM_15350

15. 1,6-Diphosphofructose aldolase, EC 4.1.2.13
   1,6-di-O-phosphonato-beta-D-fructofuranose <-> Glycerone-phosphate + Glyceraldehyde3-phosphate  (cytosol)
   Genes: gva:HMPREF0424_0114

16. Triosephosphate Isomerase, EC 5.3.1.1
   Glyceraldehyde3-phosphate <-> Glycerone-phosphate  (cytosol)
   Genes: tgy:X802_05030 or gva:HMPREF0424_0907

17. Polyphosphate:D-glucose 6-phosphotransferase, EC 2.7.1.63
   beta-D-Glucose -> beta-D-Glucose 6-phosphate  (cytosol)
   Genes: gva:HMPREF0424_0820

Genes: gva:HMPREF0424_0254, bcho:BcFMB_06125, bths:CNY62_11350, mib:UY43_C0001G0586, gvg:HMPREF0421_20538, gva:HMPREF0424_0908, dsd:GD606_04755, tgy:X802_05030, gva:HMPREF0424_0907, gva:HMPREF0424_0471, sll:SLITO_v1c08020, gva:HMPREF0424_0298, gva:HMPREF0424_0607, gva:HMPREF0424_0343, sniv:SFSGTM_15350, gvh:HMPREF9231_1023, gva:HMPREF0424_0114, gva:HMPREF0424_0662, gva:HMPREF0424_0663, gva:HMPREF0424_1043, gva:HMPREF0424_0820

Subsystem: Glycolysis / Gluconeogenesis